Cardiolipin Biosynthesis CL(16:1(9Z)/18:4(6Z,9Z,12Z,15Z)/20:5(5Z,8Z,11Z,14Z,17Z)/20:3(11Z,14Z,17Z)) (SMP0210542)

Organism: Homo sapiens
Category: Metabolite Pathway / Metabolic

Summary:
Cardiolipin (CL) is an important component of the inner mitochondrial membrane where it constitutes about 20% of the total lipid composition. It is essential for the optimal function of numerous enzymes that are involved in mitochondrial energy metabolism (Wikipedia). Cardiolipin biosynthesis occurs mainly in the mitochondria, but there also exists an alternative synthesis route for CDP-diacylglycerol that takes place in the endoplasmic reticulum. This second route may supplement this pathway. All membrane-localized enzymes are coloured dark green in the image. First, dihydroxyacetone phosphate (or glycerone phosphate) from glycolysis is used by the cytosolic enzyme glycerol-3-phosphate dehydrogenase [NAD(+)] to synthesize sn-glycerol 3-phosphate. Second, the mitochondrial outer membrane enzyme glycerol-3-phosphate acyltransferase esterifies an acyl-group to the sn-1 position of sn-glycerol 3-phosphate to form 1-acyl-sn-glycerol 3-phosphate (lysophosphatidic acid or LPA). Third, the enzyme 1-acyl-sn-glycerol-3-phosphate acyltransferase converts LPA into phosphatidic acid (PA or 1,2-diacyl-sn-glycerol 3-phosphate) by esterifying an acyl-group to the sn-2 position of the glycerol backbone. PA is then transferred to the inner mitochondrial membrane to continue cardiolipin synthesis. Fourth, magnesium-dependent phosphatidate cytidylyltransferase catalyzes the conversion of PA into CDP-diacylglycerol. Fifth, CDP-diacylglycerol--glycerol-3-phosphate 3-phosphatidyltransferase synthesizes phosphatidylglycerophosphate (PGP). Sixth, phosphatidylglycerophosphatase and protein-tyrosine phosphatase dephosphorylates PGP to form phosphatidylglycerol (PG). Last, cardiolipin synthase catalyzes the synthesis of cardiolipin by transferring a phosphatidyl group from a second CDP-diacylglycerol to PG. It requires a divalent metal cation cofactor.

Reactions among these elements:
1. Dihydroxyacetone phosphate + NADH => Glycerol 3-phosphate + NAD; catalyst: Glycerol-3-phosphate dehydrogenase [NAD(+)], cytoplasmic (GPD1)
2. LysoPA(16:1(9Z)/0:0) + Stearidonoyl-CoA => Coenzyme A + PA(16:1(9Z)/18:4(6Z,9Z,12Z,15Z)); catalyst: 1-Acyl-sn-glycerol-3-phosphate acyltransferase epsilon

Proteins:
Glycerol-3-phosphate dehydrogenase [NAD(+)], cytoplasmic (GPD1, P21695); 1-Acyl-sn-glycerol-3-phosphate acyltransferase epsilon (AGPAT5, Q9NUQ2); Phosphatidate cytidylyltransferase 2 (CDS2, O95674); CDP-diacylglycerol--glycerol-3-phosphate 3-phosphatidyltransferase, mitochondrial (PGS1, Q32NB8); Phosphatidylglycerophosphatase and protein-tyrosine phosphatase 1 (PTPMT1, Q8WUK0); Cardiolipin synthase (CRLS1, Q9UJA2); Glycerol-3-phosphate acyltransferase

Genes in the diagram:
GPAM

Metabolites:
Coenzyme A; Cytidine monophosphate; Cytidine triphosphate; Dihydroxyacetone phosphate; Glycerol 3-phosphate; Hydrogen Ion; LysoPA(16:1(9Z)/0:0); NAD; NADH; PA(16:1(9Z)/18:4(6Z,9Z,12Z,15Z)); PG(16:0/16:0); Phosphate; Pyrophosphate; Stearidonoyl-CoA; Water

References:
PMID 16678169, PMID 21173190, PMID 22409430, PMID 18238778, PMID 24549054, PMID 7772607, PMID 14702039, PMID 17974005